SRR22360842_bin.8 (ParkinsonLab/Chicken_microbiome): L-lysine fermentation to acetate and butanoate
Organism: an organism or community that the file does not name
3 reactions and 4 genes.

- Phosphate + Acetyl-CoA ⇌ CoA + Acetylphosphate in the cytosol. acetyl-CoA:phosphate acetyltransferase (EC 2.3.1.8), encoded by k141_27447_1253_312.
- 2 Acetyl-CoA ⇌ CoA + Acetoacetyl-CoA in the cytosol. Acetyl-CoA:acetyl-CoA C-acetyltransferase (EC 2.3.1.16, 2.3.1.9), encoded by k141_6419_212_1414.
- Acetyl-CoA + Butyryl-CoA ⇌ CoA + 3-Oxohexanoyl-CoA in the cytosol. butanoyl-CoA:acetyl-CoA C-butanoyltransferase (EC 2.3.1.9, 2.3.1.16), encoded by k141_32401_766_1869 or k141_6419_215_1408.

Genes: k141_27447_1253_312, k141_6419_212_1414, k141_32401_766_1869, k141_6419_215_1408